One subsystem of Path2Models BMID000000141887, a genome-scale metabolic model of Frankia alni (strain ACN14a): 24 reactions and 77 genes.
The model assigns no subsystems; reactions are grouped by the KEGG pathway of their KEGG reaction, so a group may be only a fragment of its pathway. Arrows are two-way because the pipeline did not curate directions.

1. Butanoyl-CoA:oxygen 2-oxidoreductase, EC 1.3.3.6, 1.3.8.1, 1.3.8.7, 1.3.99.-, 1.3.99.2, 1.3.99.3
   H(+) + crotonoyl-CoA(4-) + FADH2 <=> H(+) + butanoyl-CoA + FAD  (intracellular)
   Genes: FRAAL2792 or FRAAL3384 or FRAAL6072 or FRAAL1585 or FRAAL2829 or FRAAL3056 or FRAAL3513 or FRAAL3514 or FRAAL4769

2. Butanoyl-CoA:(acceptor) 2,3-oxidoreductase, EC 1.3.1.44, 1.3.8.1, 1.3.99.2
   H(+) + NADH(2-) + crotonoyl-CoA(4-) <=> butanoyl-CoA + NAD(+)  (intracellular)
   Genes: FRAAL2792 or FRAAL3384 or FRAAL6072 or FRAAL1585 or FRAAL2829 or FRAAL3056 or FRAAL3513 or FRAAL3514 or FRAAL4769 or MetaCyc_GJ82_2499_MONOMER

3. butanoyl-CoA:NADP+ 2,3-oxidoreductase, EC 1.3.1.86
   H(+) + crotonoyl-CoA(4-) + NADPH <=> butanoyl-CoA + NADP(+)  (intracellular)
   Genes: MetaCyc_GJ82_2750_MONOMER

4. Butanoyl-CoA:acetate CoA-transferase, EC 2.8.3.8
   acetyl-CoA(4-) + butyrate <=> butanoyl-CoA + acetate  (intracellular)
   Genes: MetaCyc_GJ82_2463_MONOMER

5. butanal:NADP+ oxidoreductase (CoA-acylating), EC 1.2.1.10, 1.2.1.57
   H(+) + butanoyl-CoA + NADPH <=> butanal + CoA + NADP(+)  (intracellular)

6. R03545, EC 1.1.1.-
   H(+) + butanal + NADPH <=> butan-1-ol + NADP(+)  (intracellular)

7. R03544, EC 1.1.1.-
   H(+) + NADH(2-) + butanal <=> butan-1-ol + NAD(+)  (intracellular)

8. (S)-3-Hydroxybutanoyl-CoA:NAD+ oxidoreductase, EC 1.1.1.157, 1.1.1.211, 1.1.1.35
   H(+) + NADH(2-) + acetoacetyl-CoA(4-) <=> (S)-3-hydroxybutanoyl-CoA(4-) + NAD(+)  (intracellular)
   Genes: FRAAL2096 or FRAAL1983

9. (S)-3-Hydroxybutanoyl-CoA hydro-lyase, EC 4.2.1.-, 4.2.1.116, 4.2.1.17, 4.2.1.55
   H2O + crotonoyl-CoA(4-) <=> (S)-3-hydroxybutanoyl-CoA(4-)  (intracellular)
   Genes: FRAAL2096 or FRAAL2805 or FRAAL3484 or FRAAL3491 or FRAAL3799 or FRAAL4766 or FRAAL4771 or FRAAL4772 or MetaCyc_GJ82_188_MONOMER or MetaCyc_GJ82_2763_MONOMER or MetaCyc_GJ82_3350_MONOMER or MetaCyc_GJ82_4473_MONOMER or MetaCyc_GJ82_4641_MONOMER or MetaCyc_GJ82_4643_MONOMER or MetaCyc_GJ82_4697_MONOMER or MetaCyc_GJ82_4707_MONOMER or MetaCyc_GJ82_5396_MONOMER

10. (S)-3-Hydroxybutanoyl-CoA 3-epimerase, EC 5.1.2.3
   (R)-3-hydroxybutanoyl-CoA(4-) <=> (S)-3-hydroxybutanoyl-CoA(4-)  (intracellular)
   Genes: FRAAL2096 or MetaCyc_GJ82_2060_MONOMER

11. (S)-3-Hydroxybutanoyl-CoA:NADP+ oxidoreductase, EC 1.1.1.157, 1.1.1.35
   H(+) + acetoacetyl-CoA(4-) + NADPH <=> (S)-3-hydroxybutanoyl-CoA(4-) + NADP(+)  (intracellular)
   Genes: FRAAL1983 or FRAAL2096

12. Succinate-semialdehyde:NADP+ oxidoreductase, EC 1.2.1.16, 1.2.1.79
   2 H(+) + succinate(2-) + NADPH <=> 4-oxobutanoate + H2O + NADP(+)  (intracellular)
   Genes: FRAAL6362 or FRAAL6372 or MetaCyc_GJ82_6259_MONOMER or MetaCyc_GJ82_6268_MONOMER

13. Succinate-semialdehyde:NAD+ oxidoreductase, EC 1.2.1.16, 1.2.1.24
   2 H(+) + NADH(2-) + succinate(2-) <=> 4-oxobutanoate + H2O + NAD(+)  (intracellular)
   Genes: FRAAL6362 or FRAAL6372

14. 4-aminobutanoate:2-oxoglutarate aminotransferase, EC 2.6.1.19
   4-oxobutanoate + L-glutamate <=> 4-aminobutanoate + 2-oxoglutarate  (intracellular)
   Genes: FRAAL6081 or MetaCyc_GJ82_5978_MONOMER

15. L-glutamate 1-carboxy-lyase (4-aminobutanoate-forming), EC 4.1.1.15, 4.1.1.19
   H(+) + L-glutamate <=> CO(2) + 4-aminobutanoate  (intracellular)
   Genes: FRAAL0380 or MetaCyc_GJ82_375_MONOMER

16. 4-aminobutyrate transaminase (pyruvate dependent), EC 2.6.1.-, 2.6.1.96
   4-oxobutanoate + L-alanine zwitterion <=> 4-aminobutanoate + pyruvate  (intracellular)
   Genes: FRAAL6081

17. pyruvate:pyruvate acetaldehydetransferase (decarboxylating), EC 2.2.1.6, 4.1.3.18
   H(+) + 2 pyruvate <=> CO(2) + 2-acetyllactate  (intracellular)
   Genes: FRAAL5850 or FRAAL5851 or MetaCyc_GJ82_5754_MONOMER or MetaCyc_GJ82_5755_MONOMER

18. pyruvate:ferredoxin 2-oxidoreductase (CoA-acetylating), EC 1.2.7.-, 1.2.7.1
   H(+) + CO(2) + reduced ferredoxin + acetyl-CoA(4-) <=> CoA + oxidized ferredoxin + pyruvate  (intracellular)
   Genes: FRAAL0069 or FRAAL0070 or FRAAL0071 or FRAAL1206 or FRAAL3039 or FRAAL3040 or FRAAL3226 or FRAAL3227 or FRAAL3228 or FRAAL3607 or FRAAL4280 or FRAAL4521 or FRAAL5051 or FRAAL5151 or FRAAL3253 or MetaCyc_GJ82_3423_MONOMER

19. Acetyl-CoA:formate C-acetyltransferase, EC 1.97.1.4, 2.3.1.54
   CoA + pyruvate <=> acetyl-CoA(4-) + formate  (intracellular)
   Genes: FRAAL0069 or FRAAL0070 or FRAAL0071 or FRAAL1206 or FRAAL3039 or FRAAL3040 or FRAAL3226 or FRAAL3227 or FRAAL3228 or FRAAL3607 or FRAAL4280 or FRAAL4521 or FRAAL5051 or FRAAL5151

20. Acetyl-CoA:acetyl-CoA C-acetyltransferase, EC 2.3.1.16, 2.3.1.9
   CoA + acetoacetyl-CoA(4-) <=> 2 acetyl-CoA(4-)  (intracellular)
   Genes: FRAAL2514 or FRAAL2618 or FRAAL4765 or FRAAL5910 or FRAAL6774

21. (3R)-3-Hydroxybutanoyl-CoA hydro-lyase, EC 1.1.1.36, 4.2.1.55
   H2O + crotonoyl-CoA(4-) <=> (R)-3-hydroxybutanoyl-CoA(4-)  (intracellular)
   Genes: MetaCyc_GJ82_4696_MONOMER

22. succinyl-CoA:acetoacetate CoA-transferase, EC 2.8.3.5
   acetoacetate + succinyl-CoA(5-) <=> acetoacetyl-CoA(4-) + succinate(2-)  (intracellular)
   Genes: FRAAL2504 or FRAAL2505 or FRAAL3148 or FRAAL3149

23. Acetoacetate:CoA ligase (AMP-forming), EC 6.2.1.16
   diphosphate(3-) + acetoacetyl-CoA(4-) + AMP <=> CoA + acetoacetate + ATP  (intracellular)
   Genes: FRAAL5696

24. Succinate:ubiquinone oxidoreductase, EC 1.3.5.1
   succinate(2-) + Ubiquinone <=> Ubiquinol + fumarate(2-)  (intracellular)
   Genes: FRAAL1187 or FRAAL1188 or FRAAL1189 or FRAAL1190 or FRAAL5653 or FRAAL5654 or FRAAL5655

Subsystem: Butanoate metabolism